One subsystem of Escherichia coli str. K-12 substr. MG1655 merged with RP_model_1_1 (brsynth/rptools), a genome-scale metabolic model of Escherichia coli K-12: 3 reactions and 3 genes.
The model file names no subsystems; reactions are grouped by the subsystem or pathway that their identifiers have in BiGG, VMH, KEGG or MetaCyc, so a group may be only a fragment of its pathway.

- H(+) + NADPH + dihydroxyacetone phosphate <=> NADP(+) + sn-glycerol 3-phosphate in the cytoplasm. R42D0EFCB (EC 1.1.1.94), encoded by GPDA_ECOLI.
- H(+) + NADH + D-glyceraldehyde <=> NAD(+) + glycerol in the cytoplasm. RE311AD49 (EC 1.1.1.21, 1.1.1.72), encoded by FRMA_ECOLI.
- ATP + glycerol => H(+) + sn-glycerol 3-phosphate + ADP in the cytoplasm. R923AD9F1 (EC 2.7.1.30), encoded by GLPK_ECOLI.

Subsystem: seed:Glycerolipid and Glycerophospholipid Metabolism in Bacteria/GlyceroneP to Diacylglycerol3P